Exchange/demand reaction in Clostridium saccharogumia DSM 17460
Subsystem of AGORA 1.03 Clostridium saccharogumia DSM 17460, a genome-scale metabolic model of Clostridium saccharogumia DSM 17460. It holds 134 reactions and 113 genes.

reaction | equation | compartment | EC | gene rule | PMID
DM_atp_c_: Demand for ATP, Cytosolic | ATP + H2O => ADP + H+ + phosphate | cytosol | - | g.240337.CDS.868 or g.240337.CDS.627 | -
dreplication: DNA replication | => DNA replication | cytosol | - | g.240337.CDS.1199 and g.240337.CDS.504 and unknown gene and g.240337.CDS.545 and g.240337.CDS.600 and g.240337.CDS.2406 and g.240337.CDS.141 and (g.240337.CDS.1479 or g.240337.CDS.2453) and g.240337.CDS.1932 and g.240337.CDS.2794 and g.240337.CDS.1225 and g.240337.CDS.221 and g.240337.CDS.426 and g.240337.CDS.1403 and g.240337.CDS.1444 and g.240337.CDS.1365 and (g.240337.CDS.1805 or g.240337.CDS.280) and g.240337.CDS.1317 and g.240337.CDS.359 and g.240337.CDS.1267 and (g.240337.CDS.2657 or g.240337.CDS.731 or g.240337.CDS.174) and g.240337.CDS.1092 and g.240337.CDS.1330 | -
pbiosynthesis: Protein biosynthesis | => Protein biosynthesis | cytosol | - | g.240337.CDS.444 and g.240337.CDS.578 and g.240337.CDS.1484 and g.240337.CDS.1613 and g.240337.CDS.886 and g.240337.CDS.1703 and g.240337.CDS.1158 and g.240337.CDS.2457 and g.240337.CDS.1542 and g.240337.CDS.758 and unknown gene and g.240337.CDS.289 and g.240337.CDS.2320 and (g.240337.CDS.722 or g.240337.CDS.213) and g.240337.CDS.196 and g.240337.CDS.1111 and g.240337.CDS.2638 and g.240337.CDS.1104 and g.240337.CDS.632 and g.240337.CDS.820 and g.240337.CDS.1272 and g.240337.CDS.524 and g.240337.CDS.1789 and g.240337.CDS.1408 and g.240337.CDS.2063 and g.240337.CDS.1715 and g.240337.CDS.1463 and g.240337.CDS.1183 and g.240337.CDS.1828 and g.240337.CDS.78 and g.240337.CDS.1213 and g.240337.CDS.2374 and g.240337.CDS.1466 and g.240337.CDS.160 and g.240337.CDS.958 and g.240337.CDS.1504 and g.240337.CDS.2493 and g.240337.CDS.1684 and g.240337.CDS.2601 and unknown gene and g.240337.CDS.1915 and g.240337.CDS.1577 and g.240337.CDS.1513 and g.240337.CDS.1550 and g.240337.CDS.1797 and g.240337.CDS.1896 and (g.240337.CDS.547 or g.240337.CDS.257) and g.240337.CDS.2682 and g.240337.CDS.2718 and g.240337.CDS.1175 and g.240337.CDS.1278 and g.240337.CDS.1799 and g.240337.CDS.1609 and g.240337.CDS.1494 and g.240337.CDS.1033 and g.240337.CDS.2766 and g.240337.CDS.2557 and g.240337.CDS.781 and g.240337.CDS.1662 and g.240337.CDS.1626 and g.240337.CDS.1161 and g.240337.CDS.1823 and g.240337.CDS.242 and g.240337.CDS.1431 and g.240337.CDS.1961 and g.240337.CDS.2412 and g.240337.CDS.1738 and g.240337.CDS.2651 and g.240337.CDS.1169 and g.240337.CDS.1302 and g.240337.CDS.2284 and g.240337.CDS.1916 and g.240337.CDS.1019 and g.240337.CDS.1758 and g.240337.CDS.1910 and g.240337.CDS.752 and unknown gene | -
rtranscription: RNA transcription | => RNA transcription | cytosol | - | g.240337.CDS.1726 and g.240337.CDS.1816 and g.240337.CDS.1815 and unknown genes and g.240337.CDS.1383 and g.240337.CDS.1005 and g.240337.CDS.1605 and unknown gene and g.240337.CDS.728 and g.240337.CDS.1857 and g.240337.CDS.494 | -
Boundary reactions, cytosol, leaves the system: 2-(Hydroxymethyl)phenol; 5-Methylthio-D-ribose; L-homocysteine.
Boundary reactions, cytosol, both ways: 4,5-dihydroxy-2,3-pentanedione; Produced biomass; Peptidoglycan polymer (n-1 subunits).
Boundary reactions, extracellular space, both ways: 1,2-Diacyl-sn-glycerol (dioctadecanoyl, n-C18:0); meso-2,6-Diaminoheptanedioate; 2-Oxobutanoate; acetate; acetaldehyde; N-acetyl-D-glucosamine; Adenine; Adenosine; L-alanine; L-alanyl-L-aspartate; L-alanyl-L-glutamine; L-alanyl-L-glutamate; L-alanylglycine; L-alanyl-L-histidine; L-alanyl-L-leucine; L-alanyl-L-threonine; L-arabinose; Arbutin; L-argininium(1+); L-asparagine; L-aspartate(1-); Biotin; calcium(2+); Cadmium; cellobiose; L-cysteinylglycine; Chloride; carbon dioxide; Co2+; chromate; cytosine; Cu2+; L-cysteine; Cytidine; 2-deoxyadenosine; Deoxycytidine; Deoxyguanosine; 2-deoxy-D-ribose; etha; ethanol; Fe2+; Fe3+; Folate; Formate; D-Fructose; D-Galactose; galactitol; D-Glucosamine; glycolaldehyde; D-glucose; L-glutamine; L-glutamate(1-); Glycine; Glycyl-L-asparagine; Glycyl-L-aspartate; Glycerol; Gly-Cys; Glycyl-L-glutamine; Glycyl-L-glutamate; Glycylleucine; Glycyl-L-methionine; Glycylphenylalanine; Glycylproline; Glycyl-L-tyrosine; Guanine; proton; Water; Hg2+; L-histidine; Hypoxanthine; L-isoleucine; indole-3-acetate; potassium; (R)-lactate; Lactose; L-leucine; L-lysinium(1+); Maltose; D-Mannose; Melibiose; D-Methionine; L-methionine; L-methionyl-L-alanine; L-methionine-R-sulfoxide; L-Methionine Sulfoxide; magnesium; Mn2+; D-Mannitol; Menaquinone 8; Sodium; Nicotinate; Ammonium; O2; Ornithine; Lead; L-phenylalanine; Protoheme; hydrogenphosphate; propionate; L-proline; Putrescine; Pyridoxamine; Pyridoxal; Pyridoxine; D-ribose; Riboflavin; Salicin; D-glucitol; L-serine; Siroheme; sulfate; Spermidine; Succinate; Sucrose; Thiamin; L-threonine; Thymidine; Trehalose; L-tyrosine; uracil; Uridine; L-valine; Xanthine; Zinc.